317018.4 (emmamglass/ProbioticsAndWomensHealth): genome-scale metabolic model of Nesterenkonia sandarakina
File 317018.4.sbml in the GitHub repository emmamglass/ProbioticsAndWomensHealth.

The model has 1282 reactions, 1358 metabolites and 1018 genes. Metabolites by compartment: cytosol 1313, extracellular 45.
The model file names no subsystems; reactions are grouped by the subsystem or pathway that their identifiers have in BiGG, VMH, KEGG or MetaCyc, so a group may be only a fragment of its pathway.

Subsystems (reactions, genes):
- Reactions with no subsystem: 101, 143
- Purine metabolism: 88, 92
- Pyrimidine metabolism: 71, 55
- Exchange and demand reactions: 46, 0
- Glycine, serine and threonine metabolism: 39, 41
- Transport: 39, 0
- Fatty acid biosynthesis: 33, 19
- Arginine and proline metabolism: 30, 37
- Metabolism of xenobiotics by cytochrome P450: 30, 13
- Glycolysis / Gluconeogenesis: 29, 62
- Porphyrin and chlorophyll metabolism: 28, 42
- Cysteine and methionine metabolism: 26, 28
- Fatty acid elongation: 25, 9
- Ubiquinone and other terpenoid-quinone biosynthesis: 24, 30
- Alanine, aspartate and glutamate metabolism: 21, 38
- Phenylalanine metabolism: 21, 40
- Valine, leucine and isoleucine degradation: 20, 26
- Benzoate degradation: 19, 26
- Valine, leucine and isoleucine biosynthesis: 18, 11
- Phenylalanine, tyrosine and tryptophan biosynthesis: 17, 24
- Pentose phosphate pathway: 17, 23
- Fructose and mannose metabolism: 16, 26
- Glycerophospholipid metabolism: 16, 21
- Folate biosynthesis: 15, 13
- Nicotinate and nicotinamide metabolism: 15, 19
- One carbon pool by folate: 15, 15
- Pyruvate metabolism: 14, 28
- Pantothenate and CoA biosynthesis: 14, 15
- Terpenoid backbone biosynthesis: 13, 13
- Histidine metabolism: 13, 17
- Citrate cycle (TCA cycle): 12, 15
- Starch and sucrose metabolism: 12, 17
- Tyrosine metabolism: 12, 17
- Vitamin B6 metabolism: 12, 8
- Chlorocyclohexane and chlorobenzene degradation: 12, 6
- Tryptophan metabolism: 11, 17
- Amino sugar and nucleotide sugar metabolism: 11, 13
- Fatty Acid Degradation: 11, 30
- Lysine biosynthesis: 11, 19
- Pentose and glucuronate interconversions: 11, 12
- Drug metabolism - other enzymes: 11, 10
- beta-Alanine metabolism: 10, 17
- Glyoxylate and dicarboxylate metabolism: 10, 24
- Glycerolipid metabolism: 9, 17
- Propanoate metabolism: 9, 15
- Glutathione metabolism: 9, 15
- Thiamine metabolism: 9, 11
- Riboflavin metabolism: 9, 11
- Toluene degradation: 8, 5
- Limonene and pinene degradation: 8, 13
- Methane metabolism: 7, 7
- Aminobenzoate degradation: 6, 9
- Peptidoglycan biosynthesis: 6, 12
- Selenocompound metabolism: 6, 18
- Galactose metabolism: 6, 13
- Inositol phosphate metabolism: 6, 10
- alpha-Linolenic acid metabolism: 6, 3
- Geraniol degradation: 6, 6
- Glucosinolate biosynthesis: 6, 1
- Streptomycin biosynthesis: 5, 10
- Biotin metabolism: 5, 7
- Nitrogen metabolism: 5, 15
- Chloroalkane and chloroalkene degradation: 5, 17
- Naphthalene degradation: 5, 10
- Butanoate metabolism: 5, 4
- Biosynthesis of unsaturated fatty acids: 5, 11
- Xylene degradation: 5, 2
- Cyanoamino acid metabolism: 4, 10
- Drug metabolism - cytochrome P450: 4, 11
- D-Glutamine and D-glutamate metabolism: 4, 7
- Sulfur metabolism: 4, 6
- Carotenoid biosynthesis: 4, 2
- Retinol metabolism: 3, 10
- fatty acid beta-oxidation II (peroxisome): 3, 6
- C5-Branched dibasic acid metabolism: 3, 4
- Fluorobenzoate degradation: 3, 3
- Caprolactam degradation: 3, 5
- Synthesis and degradation of ketone bodies: 3, 5
- Tetracycline biosynthesis: 3, 2
- Lipoic acid metabolism: 3, 2
- Nitrotoluene degradation: 3, 1
- Sphingolipid metabolism: 2, 3
- Styrene degradation: 2, 6
- D-Alanine metabolism: 2, 3
- Phenylpropanoid biosynthesis: 2, 7
- molybdenum cofactor biosynthesis: 2, 7
- Ascorbate and aldarate metabolism: 2, 7
- Aminoacyl-tRNA biosynthesis: 2, 4
- Biosynthesis of type II polyketide products: 2, 2
- Tropane, piperidine and pyridine alkaloid biosynthesis: 2, 1
- Taurine and hypotaurine metabolism: 2, 3
- Atrazine degradation: 2, 1
- Biosynthesis of ansamycins: 2, 3
- Carbon fixation in photosynthetic organisms: 2, 2
- Steroid hormone biosynthesis: 1, 2
- superpathway of cytosolic glycolysis (plants), pyruvate dehydrogenase and TCA cycle: 1, 6
- glycerol degradation V: 1, 4
- unsaturated, even numbered fatty acid beta-oxidation: 1, 3
- beta-alanine biosynthesis II: 1, 7
- pyruvate fermentation to acetate and lactate I: 1, 13
- Lysine degradation: 1, 5
- base-degraded thiamine salvage: 1, 2
- acetyl-CoA fermentation to butanoate II: 1, 4
- L-idonate degradation: 1, 1
- 4-hydroxyphenylacetate degradation: 1, 1
- Ethylbenzene degradation: 1, 2
- Carbon fixation pathways in prokaryotes: 1, 3
- Steroid degradation: 1, 1
- cyanate degradation: 1, 2
- superpathway of seleno-compound metabolism: 1, 2
- Isoflavonoid biosynthesis: 1, 1
- S-methyl-5'-thioadenosine degradation III: 1, 1
- methanol oxidation to carbon dioxide: 1, 2
- citrate lyase activation: 1, 1
- Phosphonate and phosphinate metabolism: 1, 1
- Ether lipid metabolism: 1, 1
- Dioxin degradation: 1, 1
- Polycyclic aromatic hydrocarbon degradation: 1, 1
- gallate degradation II: 1, 2
- enterobacterial common antigen biosynthesis: 1, 2
- Clavulanic acid biosynthesis: 1, 1
- N-Glycan biosynthesis: 1, 2
- Penicillin and cephalosporin biosynthesis: 1, 1
- Biosynthesis of vancomycin group antibiotics: 1, 1
- Biosynthesis of 12-, 14- and 16-membered macrolides: 1, 1
- Biosynthesis of siderophore group nonribosomal peptides: 1, 1
- iron reduction and absorption: 1, 0
- L-lysine biosynthesis I: 1, 0

Biomass reaction Biomass Reaction: 0.4 Protein biosynthesis + 0.15 RNA transcription + 0.05 DNA replication + 0.05 Lipid + 0.2 Cofactor Pool + 20 H2O + 20 ATP => Biomass + 20 ADP + 20 Phosphate